A KEGG organism pathway
Organism: Pteropus vampyrus (Indian flying fox) (Eukaryotes > Animals > Mammals > Chiroptera)
Genes are placed on KEGG's reference pathway by orthology. The organism may not use every step.

Genes:
- POLR1A (120594389): DNA-directed RNA polymerase I subunit RPA1 [K02999; EC 2.7.7.6]
- POLR1H (120593360): DNA-directed RNA polymerase I subunit RPA12 [K03000]
- POLR1B (120610300): DNA-directed RNA polymerase I subunit RPA2 [K03002; EC 2.7.7.6]
- POLR1F (120602314): DNA-directed RNA polymerase I subunit RPA43 [K03004]
- POLR1E (120597863): DNA-directed RNA polymerase I subunit RPA49 [K03005]
- POLR2A (120589664): LOW QUALITY PROTEIN: DNA-directed RNA polymerase II subunit RPB1 [K03006; EC 2.7.7.6]
- POLR2J (120591631): DNA-directed RNA polymerase II subunit RPB11-a [K03008]
- POLR2B (120588110): DNA-directed RNA polymerase II subunit RPB2 [K03010; EC 2.7.7.6]
- POLR2C (120617328): DNA-directed RNA polymerase II subunit RPB3 [K03011]
- POLR2D (120593442): DNA-directed RNA polymerase II subunit RPB4 [K03012]
- POLR2E (120583689): DNA-directed RNA polymerases I, II, and III subunit RPABC1 isoform X1 [K03013]
- POLR2F (120614829): DNA-directed RNA polymerases I, II, and III subunit RPABC2 isoform X1 [K03014]
- POLR2G (120600849): DNA-directed RNA polymerase II subunit RPB7 [K03015]
- POLR2H (120592927): DNA-directed RNA polymerases I, II, and III subunit RPABC3 [K03016]
- POLR2I (120592493): DNA-directed RNA polymerase II subunit RPB9 [K03017]
- POLR3A (120609575): DNA-directed RNA polymerase III subunit RPC1 [K03018; EC 2.7.7.6]
- POLR3K (120620160): DNA-directed RNA polymerase III subunit RPC11 [K03019]
- 120602531: DNA-directed RNA polymerases I and III subunit RPAC2 [K03020]
- POLR3B (120614915): DNA-directed RNA polymerase III subunit RPC2 [K03021; EC 2.7.7.6]
- POLR3H (120602959): DNA-directed RNA polymerase III subunit RPC8 [K03022]
- POLR3C (120585144): DNA-directed RNA polymerase III subunit RPC3 [K03023]
- POLR3GL (120585157): DNA-directed RNA polymerase III subunit RPC7 [K03024]
- POLR3G (120612522): DNA-directed RNA polymerase III subunit RPC7 [K03024]
- POLR3F (120611864): DNA-directed RNA polymerase III subunit RPC6 [K03025]
- POLR3D (120606626): DNA-directed RNA polymerase III subunit RPC4 [K03026]
- POLR1C (120596127): DNA-directed RNA polymerases I and III subunit RPAC1 [K03027]
- POLR3E (120584550): DNA-directed RNA polymerase III subunit RPC5 [K14721]
- POLR2M (120604596): DNA-directed RNA polymerase II subunit GRINL1A [K21987]
- 120591529: DNA-directed RNA polymerase III subunit RPC9 [K25304]
- POLR1G (120605293): DNA-directed RNA polymerase I subunit RPA34 [K25436]

This pathway is RNA polymerase - Pteropus vampyrus (Indian flying fox).
KEGG pathway pgig03020
Class: Genetic Information Processing > Transcription
